One subsystem of AGORA2 Escherichia coli KTE183, a genome-scale metabolic model of Escherichia coli KTE183, version 2.01: 5 reactions and 7 genes.

reaction | equation | compartment | EC | gene rule | PMID
Carnityl-CoA dehydratse | L-Carnitinyl-CoA <-> crotonobetainyl-CoA + H2O | cytosol | 4.2.1.149 | WP_001560747.1 or A13C_RS05275 | -
2,3-dihydroxybenzoate adenylate synthase | 2,3-Dihydroxybenzoate + ATP + H+ -> (2,3-Dihydroxybenzoyl)adenylate + Diphosphate | cytosol | 2.7.7.58 | A13C_RS02285 | -
NADPH protein-disulfide oxidoreductase | NADP+ + Protein dithiol <-> H+ + NADPH + Protein disulfide | cytosol | - | A13C_RS06965 | -
triphosphoribosyl-dephospho-CoA synthase | ATP + Dephospho-CoA + H+ <-> Adenine + 2-(5-triphosphoribosyl)-3-dephospho-CoA | cytosol | - | A13C_RS15990 or WP_001295473.1 | -
Peptide-methionine thioredoxin-disulfide S-oxidoreductase | H2O + Peptide-L-methionine + Oxidized thioredoxin <-> Peptide-L-methionine (R)-S-oxide + Reduced thioredoxin | cytosol | - | A13C_RS19685 | -

Subsystem: Others